# De Novo Triacylglycerol Biosynthesis TG(20:1(11Z)/20:1(11Z)/20:3(8Z,11Z,14Z)) (SMP0091612, PW092633)

Organism: Rattus norvegicus
Category: Metabolic

## Description
A triglyceride (TG, triacylglycerol, TAG, or triacylglyceride) is an ester derived from glycerol and three fatty acids. Triglycerides are the main constituents of body fat in humans and other animals, as well as vegetable fat. They are also present in the blood to enable the bidirectional transference of adipose fat and blood glucose from the liver, and are a major component of human skin oils (Wikipedia). De novo biosynthesis of triglycerides is also known as the phosphatidic acid pathway, and it is mainly associated with the liver and adipose tissue. All membrane-localized enzymes are coloured dark green in the image. First, dihydroxyacetone phosphate (or glycerone phosphate) from glycolysis is used by the cytosolic enzyme glycerol-3-phosphate dehydrogenase [NAD(+)] to synthesize sn-glycerol 3-phosphate. Second, the mitochondrial outer membrane enzyme glycerol-3-phosphate acyltransferase esterifies an acyl-group to the sn-1 position of sn-glycerol 3-phosphate to form 1-acyl-sn-glycerol 3-phosphate (lysophosphatidic acid or LPA). The next three steps are localized to the endoplasmic reticulum membrane. The enzyme 1-acyl-sn-glycerol-3-phosphate acyltransferase converts LPA into phosphatidic acid (1,2-diacyl-sn-glycerol 3-phosphate) by esterifying an acyl-group to the sn-2 position of the glycerol backbone. Next, magnesium-dependent phosphatidate phosphatase catalyzes the conversion of phosphatidic acid into diacylglycerol. Last, the enzyme diacylglycerol O-acyltransferase synthesizes triacylglycerol from diacylglycerol and a fatty acyl-CoA.

## Proteins
Glycerol-3-phosphate dehydrogenase [NAD(+)] (Gpd1l, D3ZAP9); Glycerol-3-phosphate acyltransferase 2, mitochondrial (Gpat2, D3ZI76); 1-acylglycerol-3-phosphate O-acyltransferase 1; Lipin 2; Diacylglycerol O-acyltransferase 1 (Dgat1, Q9ERM3)

## Metabolites
Coenzyme A; DG(20:1(11Z)/20:1(11Z)/0:0); Dihomo-gamma-Linolenoyl-CoA; Dihydroxyacetone phosphate; Glycerol 3-phosphate; Gondoyl-CoA; Hydrogen Ion; LPA(20:1(11Z)/0:0); NAD; NADH; PA(20:1(11Z)/20:1(11Z)); Phosphate; TG(20:1(11Z)/20:1(11Z)/20:3(8Z,11Z,14Z)); Water

## Reactions and transport
1. NADH + Dihydroxyacetone phosphate + Hydrogen Ion => NAD + Glycerol 3-phosphate; catalysed by Glycerol-3-phosphate dehydrogenase [NAD(+)], cytoplasmic (Gpd1l)
2. Gondoyl-CoA + Glycerol 3-phosphate => Coenzyme A + LPA(20:1(11Z)/0:0); catalysed by Glycerol-3-phosphate acyltransferase 2, mitochondrial (Gpat2)
3. Transport: LPA(20:1(11Z)/0:0) [Mitochondrial Outer Membrane] => LPA(20:1(11Z)/0:0) [Endoplasmic Reticulum Membrane]
4. Gondoyl-CoA + LPA(20:1(11Z)/0:0) => Coenzyme A + PA(20:1(11Z)/20:1(11Z)); catalysed by 1-acylglycerol-3-phosphate O-acyltransferase 1
5. Water + PA(20:1(11Z)/20:1(11Z)) => Phosphate + DG(20:1(11Z)/20:1(11Z)/0:0); catalysed by Lipin 2
6. Dihomo-gamma-Linolenoyl-CoA + DG(20:1(11Z)/20:1(11Z)/0:0) => Coenzyme A + TG(20:1(11Z)/20:1(11Z)/20:3(8Z,11Z,14Z)); catalysed by Diacylglycerol O-acyltransferase (Dgat1)

## Linked pathways
Glycolysis via Dihydroxyacetone phosphate